Pathway: Terpenoid backbone biosynthesis - Myxococcus sp. SDU36
KEGG pathway myk00900
Organism: Myxococcus sp. SDU36 (Prokaryotes > Bacteria > Myxococcota > Myxococcus)
Derived from the reference map by orthology, which does not show that the pathway is active here.
Only part of this genome's gene assignments is listed here.
Class: Metabolism > Metabolism of terpenoids and polyketides

[Reactions]
(R)-Mevalonate => (R)-5-Phosphomevalonate. ATP + (R)-Mevalonate <=> ADP + (R)-5-Phosphomevalonate (R02245, EC 2.7.1.36). Catalysed by mevalonate kinase: mvk (KGD87_14675).
